Organism: Mus musculus
Category: Metabolite Pathway / Metabolic

Description:
A triglyceride (TG, triacylglycerol, TAG, or triacylglyceride) is an ester derived from glycerol and three fatty acids. Triglycerides are the main constituents of body fat in humans and other animals, as well as vegetable fat. They are also present in the blood to enable the bidirectional transference of adipose fat and blood glucose from the liver, and are a major component of human skin oils. (Wikipedia) De novo biosynthesis of triglycerides is also known as the phosphatidic acid pathway, and it is mainly associated with the liver and adipose tissue. All membrane-localized enzymes are coloured dark green in the image. First, dihydroxyacetone phosphate (or glycerone phosphate) from glycolysis is used by the cytosolic enzyme glycerol-3-phosphate dehydrogenase [NAD(+)] to synthesize sn-glycerol 3-phosphate. Second, the mitochondrial outer membrane enzyme glycerol-3-phosphate acyltransferase esterifies an acyl-group to the sn-1 position of sn-glycerol 3-phosphate to form 1-acyl-sn-glycerol 3-phosphate (lysophosphatidic acid or LPA). The next three steps are localized to the endoplasmic reticulum membrane. The enzyme 1-acyl-sn-glycerol-3-phosphate acyltransferase converts LPA into phosphatidic acid (1,2-diacyl-sn-glycerol 3-phosphate) by esterifying an acyl-group to the sn-2 position of the glycerol backbone. Next, magnesium-dependent phosphatidate phosphatase catalyzes the conversion of phosphatidic acid into diacylglycerol. Last, the enzyme diacylglycerol O-acyltransferase synthesizes triacylglycerol from diacylglycerol and a fatty acyl-CoA.

Reactions among these elements:
1. Dihydroxyacetone phosphate + NADH => Glycerol 3-phosphate + NAD; enzyme: Glycerol-3-phosphate dehydrogenase [NAD(+)], cytoplasmic (Gpd1)
2. Pentadecanoyl-CoA + Glycerol 3-phosphate => Coenzyme A + LysoPA(15:0/0:0); enzyme: Glycerol-3-phosphate acyltransferase (Gpam), glycerol-3-phosphate acyltransferase
3. LysoPA(15:0/0:0) + Osbondoyl-CoA => Coenzyme A + PA(15:0/22:5(4Z,7Z,10Z,13Z,16Z)); enzyme: 1-Acyl-sn-glycerol-3-phosphate acyltransferase (Agpat2)
4. PA(15:0/22:5(4Z,7Z,10Z,13Z,16Z)) + Water => DG(15:0/22:5(4Z,7Z,10Z,13Z,16Z)/0:0) + Phosphate; enzyme: Phosphatidate phosphatase (Lpin1)
5. DG(15:0/22:5(4Z,7Z,10Z,13Z,16Z)/0:0) + Docosadienoyl-CoA => TG(15:0/22:5(4Z,7Z,10Z,13Z,16Z)/22:2(13Z,16Z)) + Coenzyme A; enzyme: Diacylglycerol O-acyltransferase

Proteins:
Glycerol-3-phosphate dehydrogenase [NAD(+)], cytoplasmic (Gpd1, P13707)

Metabolites:
Coenzyme A; DG(15:0/22:5(4Z,7Z,10Z,13Z,16Z)/0:0); Dihydroxyacetone phosphate; Docosadienoyl-CoA; Glycerol 3-phosphate; Hydrogen Ion; LysoPA(15:0/0:0); NAD; NADH; Osbondoyl-CoA; PA(15:0/22:5(4Z,7Z,10Z,13Z,16Z)); Pentadecanoyl-CoA; Phosphate; TG(15:0/22:5(4Z,7Z,10Z,13Z,16Z)/22:2(13Z,16Z)); Water

References:
PMID 3027100, PMID 3755721, PMID 3015943, PMID 1721057, PMID 16682971, PMID 16141072, PMID 9299423, PMID 14656967, PMID 15367102, PMID 11792863, PMID 11138012, PMID 9789033

Pathway: De Novo Triacylglycerol Biosynthesis TG(15:0/22:5(4Z,7Z,10Z,13Z,16Z)/22:2(13Z,16Z)) (SMP0132521)